Pathway: Carbon fixation in photosynthetic organisms - Endosymbiont of Pachyrhynchus infernalis
KEGG pathway eop00710
Organism: Endosymbiont of Pachyrhynchus infernalis (Prokaryotes > Bacteria > other Gammaproteobacteria > Nardonella)
Projected from a reference pathway through KEGG orthologs, so not all of it need apply to this organism.
Only part of this genome's gene assignments is listed here.
Class: Metabolism > Energy metabolism

## Reactions
- D-Glyceraldehyde 3-phosphate <=> Glycerone phosphate (R01015, EC 5.3.1.1). Catalysed by triosephosphate isomerase (TIM): tpiA (NARPIN1_02260).
- D-Fructose 6-phosphate + D-Glyceraldehyde 3-phosphate <=> D-Erythrose 4-phosphate + D-Xylulose 5-phosphate (R01067, EC 2.2.1.1). Catalysed by transketolase: tktA (NARPIN1_01800).
- Sedoheptulose 7-phosphate + D-Glyceraldehyde 3-phosphate <=> D-Ribose 5-phosphate + D-Xylulose 5-phosphate (R01641, EC 2.2.1.1). Catalysed by transketolase: tktA.
